One subsystem of Lactobacillus plantarum strain Nizo2753 (Tjmoutinho/Lactobacillus), a genome-scale metabolic model of Lactiplantibacillus plantarum: 15 reactions and 15 genes.
The model file names no subsystems; reactions are grouped by the subsystem or pathway that their identifiers have in BiGG, VMH, KEGG or MetaCyc, so a group may be only a fragment of its pathway.

1. 5-Amino-2-oxopentanoate:2-oxoglutarate aminotransferase, EC 2.6.1.9
   2-Oxoglutarate + L-histidinol-phosphate ⇌ L-Glutamate + imidazole acetol-phosphate  (cytosol)
   Genes: 1590_._209_._peg_._2970

2. N-Formimino-L-glutamate formiminohydrolase, EC 3.5.3.8
   L-Glutamate + Formamide → H2O + N-Formimino-L-glutamate  (cytosol)
   Genes: 1590_._209_._peg_._2555

3. 5-Formiminotetrahydrofolate:L-glutamate N-formiminotransferase, EC 2.1.2.5
   L-Glutamate + 5-Formiminotetrahydrofolate ⇌ Tetrahydrofolate + N-Formimino-L-glutamate  (cytosol)
   Genes: 1590_._209_._peg_._511

4. 1-(5-phospho-D-ribosyl)-ATP:diphosphate phospho-alpha-D-ribosyl-transferase, EC 2.4.2.17
   ATP + PRPP → PPi + H+ + Phosphoribosyl-ATP  (cytosol)
   Genes: 1590_._209_._peg_._2961

5. Phosphoribosyl-ATP pyrophosphohydrolase, EC 3.6.1.31
   H2O + Phosphoribosyl-ATP → PPi + 2 H+ + Phosphoribosyl-AMP  (cytosol)
   Genes: 1590_._209_._peg_._2968 and 1590_._209_._peg_._2969

6. 1-(5-phospho-D-ribosyl)-AMP 1,6-hydrolase, EC 3.5.4.19
   H2O + Phosphoribosyl-AMP ⇌ phosphoribosylformiminoaicar-phosphate  (cytosol)
   Genes: 1590_._209_._peg_._2968 and 1590_._209_._peg_._2969

7. N-(5'-Phospho-D-ribosylformimino)-5-amino-1- (5''-phospho-D-ribosyl)-4-imidazolecarboxamide ketol-isomerase, EC 5.3.1.16
   H+ + phosphoribosylformiminoaicar-phosphate ⇌ phosphoribulosylformimino-AICAR-phosphate  (cytosol)
   Genes: 1590_._209_._peg_._2966

8. Imidazole-glycerol-3-phosphate synthase, EC 2.4.2.-, 4.1.3.-, 4.3.2.10
   L-Glutamine + phosphoribulosylformimino-AICAR-phosphate → L-Glutamate + 2 H+ + D-erythro-imidazol-glycerol-phosphate + AICAR  (cytosol)
   Genes: 1590_._209_._peg_._2967

9. D-erythro-1-(Imidazol-4-yl)glycerol 3-phosphate hydro-lyase, EC 4.2.1.19
   D-erythro-imidazol-glycerol-phosphate → H2O + imidazole acetol-phosphate  (cytosol)
   Genes: 1590_._209_._peg_._2964 or 1590_._209_._peg_._801

10. L-Histidinol-phosphate phosphohydrolase, EC 3.1.3.15
   H2O + L-histidinol-phosphate → Phosphate + L-Histidinol  (cytosol)
   Genes: 1590_._209_._peg_._2960

11. L-Histidinol:NAD+ oxidoreductase, EC 1.1.1.23
   NAD + L-Histidinol ⇌ NADH + H+ + L-Histidinal  (cytosol)
   Genes: 1590_._209_._peg_._2963 or 1590_._209_._peg_._2963

12. L-Histidinal:NAD+ oxidoreductase, EC 1.1.1.23
   H2O + NAD + L-Histidinal → NADH + 2 H+ + L-Histidine  (cytosol)
   Genes: 1590_._209_._peg_._2963 or 1590_._209_._peg_._2963

13. beta-Alanyl-N(pai)-methyl-L-histidine hydrolase, EC 3.4.13.20, 3.4.13.5
   H2O + Anserine ⇌ beta-Alanine + 1-Methylhistidine  (cytosol)
   Genes: 1590_._209_._peg_._2675

14. N-Formyl-L-aspartate amidohydrolase, EC 3.5.1.15, 3.5.1.8
   H2O + N-Formyl-L-aspartate ⇌ L-Aspartate + Formate  (cytosol)
   Genes: 1590_._209_._peg_._2635

15. Imidazole acetaldehyde:NAD+ oxidoreductase, EC 1.2.1.3
   H2O + NAD + Imidazole acetaldehyde → NADH + 2 H+ + 4-Imidazoleacetate  (cytosol)
   Genes: 1590_._209_._peg_._1845

Subsystem: Histidine metabolism